# Cardiolipin Biosynthesis CL(18:1(11Z)/22:5(4Z,7Z,10Z,13Z,16Z)/22:5(4Z,7Z,10Z,13Z,16Z)/18:1(11Z)) (SMP0078981, PW079997)

Organism: Bos taurus
Category: Metabolic

## Summary
Cardiolipin (CL) is an important component of the inner mitochondrial membrane where it constitutes about 20% of the total lipid composition. It is essential for the optimal function of numerous enzymes that are involved in mitochondrial energy metabolism. (Wikipedia) Cardiolipin biosynthesis occurs mainly in the mitochondria, but there also exists an alternative synthesis route for CDP-diacylglycerol that takes place in the endoplasmic reticulum. This second route may supplement this pathway. All membrane-localized enzymes are coloured dark green in the image. First, dihydroxyacetone phosphate (or glycerone phosphate) from glycolysis is used by the cytosolic enzyme glycerol-3-phosphate dehydrogenase [NAD(+)] to synthesize sn-glycerol 3-phosphate. Second, the mitochondrial outer membrane enzyme glycerol-3-phosphate acyltransferase esterifies an acyl-group to the sn-1 position of sn-glycerol 3-phosphate to form 1-acyl-sn-glycerol 3-phosphate (lysophosphatidic acid or LPA). Third, the enzyme 1-acyl-sn-glycerol-3-phosphate acyltransferase converts LPA into phosphatidic acid (PA or 1,2-diacyl-sn-glycerol 3-phosphate) by esterifying an acyl-group to the sn-2 position of the glycerol backbone. PA is then transferred to the inner mitochondrial membrane to continue cardiolipin synthesis. Fourth, magnesium-dependent phosphatidate cytidylyltransferase catalyzes the conversion of PA into CDP-diacylglycerol. Fifth, CDP-diacylglycerol--glycerol-3-phosphate 3-phosphatidyltransferase synthesizes phosphatidylglycerophosphate (PGP). Sixth, phosphatidylglycerophosphatase and protein-tyrosine phosphatase dephosphorylates PGP to form phosphatidylglycerol (PG). Last, cardiolipin synthase catalyzes the synthesis of cardiolipin by transferring a phosphatidyl group from a second CDP-diacylglycerol to PG. It requires a divalent metal cation cofactor.

## Steps
1. NADH + Dihydroxyacetone phosphate + Hydrogen Ion => NAD + Glycerol 3-phosphate; catalysed by Glycerol-3-phosphate dehydrogenase [NAD(+)], cytoplasmic (GPD1)
2. Glycerol 3-phosphate + cis-Vaccenoyl-CoA => Coenzyme A + LPA(18:1(11Z)/0:0); catalysed by Dihydroxyacetone phosphate acyltransferase (GNPAT)
3. Osbondoyl-CoA + LPA(18:1(11Z)/0:0) => Coenzyme A + PA(18:1(11Z)/22:5(4Z,7Z,10Z,13Z,16Z)); catalysed by 1-acyl-sn-glycerol-3-phosphate acyltransferase delta (AGPAT4)
4. Transport: PA(18:1(11Z)/22:5(4Z,7Z,10Z,13Z,16Z)) [Mitochondrial Outer Membrane] => PA(18:1(11Z)/22:5(4Z,7Z,10Z,13Z,16Z)) [Mitochondrial Inner Membrane]
5. Cytidine triphosphate + PA(18:1(11Z)/22:5(4Z,7Z,10Z,13Z,16Z)) => CDP-DG(18:1(11Z)/22:5(4Z,7Z,10Z,13Z,16Z)) + Pyrophosphate; catalysed by Phosphatidate cytidylyltransferase 2 (CDS2); EC 2.7.7.41
6. CDP-DG(18:1(11Z)/22:5(4Z,7Z,10Z,13Z,16Z)) + Glycerol 3-phosphate => Cytidine monophosphate + PGP(18:1(11Z)/22:5(4Z,7Z,10Z,13Z,16Z)); catalysed by CDP-diacylglycerol--glycerol-3-phosphate 3-phosphatidyltransferase, mitochondrial (PGS1); EC 2.7.8.5
7. Water + PGP(18:1(11Z)/22:5(4Z,7Z,10Z,13Z,16Z)) => PG(18:1(11Z)/22:5(4Z,7Z,10Z,13Z,16Z)) + Phosphate; catalysed by Protein tyrosine phosphatase, mitochondrial 1 (PTPMT1)
8. PG(18:1(11Z)/22:5(4Z,7Z,10Z,13Z,16Z)) + CDP-DG(22:5(4Z,7Z,10Z,13Z,16Z)/18:1(11Z)) => Cytidine monophosphate + CL(18:1(11Z)/22:5(4Z,7Z,10Z,13Z,16Z)/22:5(4Z,7Z,10Z,13Z,16Z)/18:1(11Z)); catalysed by CRLS1 protein (CRLS1)

## Linked pathways
Glycolysis via Dihydroxyacetone phosphate

## Proteins
Glycerol-3-phosphate dehydrogenase [NAD(+)], cytoplasmic (GPD1, Q5EA88); Phosphatidate cytidylyltransferase 2 (CDS2, A0JNC1); Dihydroxyacetone phosphate acyltransferase (GNPAT, A4IF87); CDP-diacylglycerol--glycerol-3-phosphate 3-phosphatidyltransferase, mitochondrial (PGS1, Q2KJ28); CRLS1 protein (CRLS1, A5PJS7); Protein tyrosine phosphatase, mitochondrial 1 (PTPMT1, Q2NKZ7); 1-acyl-sn-glycerol-3-phosphate acyltransferase delta (AGPAT4, Q5E9R2)

## Metabolites
CDP-DG(18:1(11Z)/22:5(4Z,7Z,10Z,13Z,16Z)); CDP-DG(22:5(4Z,7Z,10Z,13Z,16Z)/18:1(11Z)); CL(18:1(11Z)/22:5(4Z,7Z,10Z,13Z,16Z)/22:5(4Z,7Z,10Z,13Z,16Z)/18:1(11Z)); Coenzyme A; Cytidine monophosphate; Cytidine triphosphate; Dihydroxyacetone phosphate; Glycerol 3-phosphate; Hydrogen Ion; LPA(18:1(11Z)/0:0); NAD; NADH; Osbondoyl-CoA; PA(18:1(11Z)/22:5(4Z,7Z,10Z,13Z,16Z)); PG(18:1(11Z)/22:5(4Z,7Z,10Z,13Z,16Z)); PGP(18:1(11Z)/22:5(4Z,7Z,10Z,13Z,16Z)); Phosphate; Pyrophosphate; Water; cis-Vaccenoyl-CoA